simmer_model (WalhoutLab/eFPA): genome-scale metabolic model of Saccharomyces cerevisiae S288C
File simmer_model.mat in the GitHub repository WalhoutLab/eFPA.

The model has 3503 reactions, 2386 metabolites and 915 genes. Metabolites by compartment: c 03 609, c 11 281, c 05 232, c 06 164, c 01 164, c 09 146, c 10 143, c 15 122, c 02 121, c 04 90, c 16 86, c 08 78, c 13 73, c 07 55, c 17 22.
The model file names no subsystems; reactions are grouped by the subsystem or pathway that their identifiers have in BiGG, VMH, KEGG or MetaCyc, so a group may be only a fragment of its pathway.

Subsystems (reactions, genes):
- Reactions with no subsystem: 2259, 705
- Transport: 1080, 214
- Exchange and demand reactions: 164, 0